Hyaluronan metabolism in an organism or community that the file does not name
Subsystem of Skeletal Muscle ['T3(81438)'] (ACabbia/tissueModels-distance), a genome-scale metabolic model of an organism or community that the file does not name. It holds 5 reactions and 7 genes.
The model file names no subsystems; reactions are grouped by the subsystem or pathway that their identifiers have in BiGG, VMH, KEGG or MetaCyc, so a group may be only a fragment of its pathway.

1. beta-glucuronidase, lysosomal
   H2O + hyaluronic acid -> D-glucuronate + 2 H+ + hyaluronan degradation product 1  (lysosome)
   Genes: HGNC:4696 or HGNC:5322

2. beta-N-acetylhexosaminidase, lysosomal
   H2O + hyaluronan degradation product 1 -> aldehydo-N-acetyl-D-glucosamine + 3-(4-deoxy-beta-D-gluc-4-enosyluronic acid)-N-acetyl-D-glucosamine  (lysosome)
   Genes: (HGNC:4878 and HGNC:4879) or HGNC:4878 or HGNC:4879

3. beta-glucuronidase, lysosomal
   2 H2O + 3-(4-deoxy-beta-D-gluc-4-enosyluronic acid)-N-acetyl-D-glucosamine -> aldehydo-N-acetyl-D-glucosamine + D-glucuronate  (lysosome)
   Genes: HGNC:4696

4. hyaluronan synthase
   UDP-N-acetyl-alpha-D-glucosamine(2-) [cytoplasm] + UDP-alpha-D-glucuronate(3-) [cytoplasm] -> 2 H+ [cytoplasm] + 3-(4-deoxy-beta-D-gluc-4-enosyluronic acid)-N-acetyl-D-glucosamine [extracellular space] + 2 UDP(3-) [cytoplasm]
   Genes: HGNC:4818 or HGNC:4819 or HGNC:4820

5. hyaluronan synthase
   2 H+ [extracellular space] + 3-(4-deoxy-beta-D-gluc-4-enosyluronic acid)-N-acetyl-D-glucosamine [extracellular space] + UDP-N-acetyl-alpha-D-glucosamine(2-) [cytoplasm] + UDP-alpha-D-glucuronate(3-) [cytoplasm] -> 2 H+ [cytoplasm] + hyaluronic acid [extracellular space] + 2 UDP(3-) [cytoplasm]
   Genes: HGNC:4818 or HGNC:4819 or HGNC:4820

Genes: HGNC:4696, HGNC:5322, HGNC:4878, HGNC:4879, HGNC:4818, HGNC:4819, HGNC:4820